One subsystem of v4.1.2 (Halion1/dFBA-Y.lipo), a genome-scale metabolic model of Yarrowia lipolytica: 42 reactions and 33 genes.

- H2O + 4-(phosphonooxy)-L-threonine => phosphate + 4-hydroxy-L-threonine in the cytoplasm. 4-hydroxy-L-threonine synthase (EC 4.2.3.1), encoded by YALI0F23221g. PMID 8082795. KEGG R05086. Reaction included due to bidirectional BLAST with S. cerevisiae gene, added by getModelFromHomology
- ATP + L-aspartate => 4-phospho-L-aspartate + ADP in the cytoplasm. aspartate kinase (EC 2.7.2.4), encoded by YALI0D11704g. PMID 9315655. KEGG R00480. Reaction included due to orthology and bidirectional BLAST with S. cerevisiae gene, added by getModelFromHomology
- 4-phospho-L-aspartate + H+ + NADPH => L-aspartate 4-semialdehyde + NADP(+) + phosphate in the cytoplasm. aspartate-semialdehyde dehydrogenase (EC 1.2.1.11), encoded by YALI0D13596g. PMID 2570346. KEGG R02291. Reaction included due to orthology and bidirectional BLAST with S. cerevisiae gene, added by getModelFromHomology
- H+ + L-aspartate 4-semialdehyde + NADH => L-homoserine + NAD in the cytoplasm. homoserine dehydrogenase (NADH) (EC 1.1.1.3), encoded by YALI0D01089g. PMID 8500624, 11341914. KEGG R01775. Reaction included due to orthology and bidirectional BLAST with S. cerevisiae gene, added by getModelFromHomology
- ATP + L-homoserine => ADP + H+ + O-phospho-L-homoserine in the cytoplasm. homoserine kinase (EC 2.7.1.39), encoded by YALI0F13453g. PMID 8973190. KEGG R01771. Reaction included due to orthology and bidirectional BLAST with S. cerevisiae gene, added by getModelFromHomology
- H2O + O-phospho-L-homoserine => L-threonine + phosphate in the cytoplasm. threonine synthase (EC 4.2.3.1), encoded by YALI0F23221g. PMID 8082795. KEGG R01466. Reaction included due to bidirectional BLAST with S. cerevisiae gene, added by getModelFromHomology
- L-threonine => 2-oxobutanoate + ammonium in the cytoplasm. L-threonine deaminase (EC 4.3.1.17, 4.3.1.19), encoded by YALI0E10307g. PMID 1628804. Reaction included due to bidirectional BLAST with S. cerevisiae gene, added by getModelFromHomology
- L-threonine => acetaldehyde + L-glycine in the cytoplasm. threonine aldolase (EC 4.1.2.48), encoded by YALI0A21417g. PMID 9151955. KEGG R00751. Reaction included due to orthology and bidirectional BLAST with S. cerevisiae gene, added by getModelFromHomology
- L-serine + THF <=> 5,10-methylenetetrahydrofolate + H2O + L-glycine in the cytoplasm. glycine hydroxymethyltransferase (EC 2.1.2.1), encoded by YALI0D22484g or YALI0E16346g. PMID 8852837. KEGG R00945.
- glyoxylate + L-serine <=> L-glycine + hydroxypyruvate in the cytoplasm. L-Serine:glyoxylate aminotransferase (EC 2.6.1.45), encoded by YALI0E16643g. Reaction included from KEGG
- L-serine + pyruvate <=> L-alanine + hydroxypyruvate in the cytoplasm. L-Serine:pyruvate aminotransferase (EC 2.6.1.51), encoded by YALI0E16643g. Reaction included from KEGG
- glyoxylate + L-alanine => L-glycine + pyruvate in the cytoplasm. alanine glyoxylate aminotransferase (EC 2.6.1.44), encoded by YALI0E16643g. KEGG R00369. Reaction included due to bidirectional BLAST with S. cerevisiae gene, added by getModelFromHomology
- H+ + L-aspartate 4-semialdehyde + NADPH => L-homoserine + NADP(+) in the cytoplasm. homoserine dehydrogenase (NADP) (EC 1.1.1.3), encoded by YALI0D01089g. PMID 8500624. KEGG R01775. Reaction included due to orthology and bidirectional BLAST with S. cerevisiae gene, added by getModelFromHomology
- L-allothreonine + NADP(+) <=> H+ + L-2-amino-3-oxobutanoate + NADPH in the cytoplasm. L-allo-threonine dehydrogenase (EC 1.1.1.381), encoded by YALI0C07414g. PMID 12535615. Reaction included due to orthology and bidirectional BLAST with S. cerevisiae gene, added by getModelFromHomology
- L-serine + NADP(+) => H+ + L-alpha-formylglycine + NADPH in the cytoplasm. L-serine dehydrogenase (EC 1.1.1.381), encoded by YALI0C07414g. PMID 12535615. KEGG R06126. Reaction included due to orthology and bidirectional BLAST with S. cerevisiae gene, added by getModelFromHomology
- 1,3-bisphospho-D-glycerate <=> 2,3-bisphospho-D-glyceric acid + H+ in the cytoplasm. diphosphoglyceromutase (EC 5.4.2.11), encoded by YALI0B02728g. PMID 6313356. KEGG R01662. Reaction included due to orthology and bidirectional BLAST with S. cerevisiae gene, added by getModelFromHomology
- L-serine + THF <=> 5,10-methylenetetrahydrofolate + H2O + L-glycine in the mitochondrion. glycine hydroxymethyltransferase (EC 2.1.2.1), encoded by YALI0D22484g or YALI0E16346g. PMID 22672422, 8852837. KEGG R00945.
- H+ + L-glycine + succinyl-CoA => 5-aminolevulinate + CO2 + CoA in the mitochondrion. 5-aminolevulinate synthase (EC 2.3.1.37), encoded by YALI0C06083g. KEGG R00830. Reaction included due to orthology and bidirectional BLAST with S. cerevisiae gene, added by getModelFromHomology
- L-glycine + NAD + THF => 5,10-methylenetetrahydrofolate + ammonium + CO2 + NADH in the mitochondrion. glycine cleavage system (EC 1.4.4.2, 1.8.1.4, 2.1.2.10), encoded by YALI0E00242g and YALI0F02849g and YALI0D20768g and YALI0A09856g. Reaction included due to orthology and bidirectional BLAST with S. cerevisiae gene, added by getModelFromHomology, manual curated grRules
- H+ + L-glycine + lipoamide => CO2 + S(8)-aminomethyldihydrolipoamide in the mitochondrion. glycine-cleavage complex (lipoamide) (EC 1.4.4.2, 1.8.1.4, 2.1.2.10), encoded by YALI0E00242g and YALI0F02849g and YALI0D20768g and YALI0A09856g. Reaction included due to orthology and bidirectional BLAST with S. cerevisiae gene, added by getModelFromHomology, manual curated grRules
- S(8)-aminomethyldihydrolipoamide + THF => 5,10-methylenetetrahydrofolate + ammonium + dihydrolipoamide in the mitochondrion. glycine-cleavage system (lipoamide) (EC 1.4.4.2, 1.8.1.4, 2.1.2.10), encoded by YALI0E00242g and YALI0F02849g and YALI0D20768g and YALI0A09856g. Reaction included due to orthology and bidirectional BLAST with S. cerevisiae gene, added by getModelFromHomology, manual curated grRules
- dihydrolipoamide + NAD => H+ + lipoamide + NADH in the mitochondrion. glycine-cleavage complex (lipoamide) (EC 1.2.4.2, 1.4.4.2, 1.8.1.4, 2.1.2.10, 2.3.1.61), encoded by YALI0E00242g and YALI0F02849g and YALI0D20768g and YALI0A09856g. KEGG R01698. Reaction included due to orthology and bidirectional BLAST with S. cerevisiae gene, added by getModelFromHomology, manual curated grRules
- 2-oxoglutarate + H+ + lipoamide => CO2 + S(8)-succinyldihydrolipoamide in the mitochondrion. oxoglutarate dehydrogenase (lipoamide) (EC 1.2.4.2, 1.8.1.4, 2.3.1.61), encoded by YALI0E16929g and YALI0D20768g and YALI0E33517g. PMID 10224250. Reaction included due to bidirectional BLAST with S. cerevisiae gene, added by getModelFromHomology
- CoA + S(8)-succinyldihydrolipoamide => dihydrolipoamide + succinyl-CoA in the mitochondrion. oxoglutarate dehydrogenase (dihydrolipoamide S-succinyltransferase) (EC 1.2.4.2, 1.8.1.4, 2.3.1.61), encoded by YALI0E16929g and YALI0D20768g and YALI0E33517g. PMID 2178788. Reaction included due to bidirectional BLAST with S. cerevisiae gene, added by getModelFromHomology
- H+ + L-glycine + lipoylprotein => CO2 + S(8)-aminomethyldihydrolipoylprotein in the mitochondrion. glycine-cleavage complex (lipoylprotein) (EC 1.4.4.2, 1.8.1.4, 2.1.2.10), encoded by YALI0E00242g and YALI0F02849g and YALI0D20768g and YALI0A09856g. KEGG R03425. Reaction included due to orthology and bidirectional BLAST with S. cerevisiae gene, added by getModelFromHomology, manual curated grRules
- S(8)-aminomethyldihydrolipoylprotein + THF => 5,10-methylenetetrahydrofolate + ammonium + dihydrolipoylprotein in the mitochondrion. glycine-cleavage complex (lipoylprotein) (EC 1.4.4.2, 1.8.1.4, 2.1.2.10), encoded by YALI0E00242g and YALI0F02849g and YALI0D20768g and YALI0A09856g. Reaction included due to orthology and bidirectional BLAST with S. cerevisiae gene, added by getModelFromHomology, manual curated grRules
- dihydrolipoylprotein + NAD => H+ + lipoylprotein + NADH in the mitochondrion. glycine-cleavage complex (lipoylprotein) (EC 1.4.4.2, 1.8.1.4, 2.1.2.10), encoded by YALI0E00242g and YALI0F02849g and YALI0D20768g and YALI0A09856g. KEGG R03815. Reaction included due to orthology and bidirectional BLAST with S. cerevisiae gene, added by getModelFromHomology, manual curated grRules
- L-allothreonine => acetaldehyde + L-glycine in the cytoplasm. L-allo-threonine aldolase (EC 4.1.2.48), encoded by YALI0A21417g. PMID 9151955. KEGG R06171. Reaction included due to orthology and bidirectional BLAST with S. cerevisiae gene, added by getModelFromHomology
- L-threonine => 2-oxobutanoate + ammonium in the mitochondrion. L-threonine deaminase (EC 4.3.1.19), encoded by YALI0D02497g. PMID 3289762. Reaction included due to orthology and bidirectional BLAST with S. cerevisiae gene, added by getModelFromHomology
- 3-phosphoglycerate + NAD => 3-phospho-hydroxypyruvate + H+ + NADH in the cytoplasm. phosphoglycerate dehydrogenase (EC 1.1.1.399, 1.1.1.95), encoded by YALI0F09966g. PMID 12525494. KEGG R01513. Reaction included due to orthology and bidirectional BLAST with S. cerevisiae gene, added by getModelFromHomology
- 3-phospho-hydroxypyruvate + L-glutamate => 2-oxoglutarate + 3-phospho-serine in the cytoplasm. phosphoserine transaminase (EC 2.6.1.52), encoded by YALI0F06468g. PMID 8017107. KEGG R04173. Reaction included due to orthology and bidirectional BLAST with S. cerevisiae gene, added by getModelFromHomology
- 3-phospho-serine + H2O => L-serine + phosphate in the cytoplasm. phosphoserine phosphatase (L-serine) (EC 3.1.3.3), encoded by YALI0B20438g. PMID 1326413. KEGG R00582. Reaction included due to orthology and bidirectional BLAST with S. cerevisiae gene, added by getModelFromHomology
- L-homocysteine + L-serine => H2O + L-cystathionine in the cytoplasm. cystathionine beta-synthase (EC 4.2.1.22), encoded by YALI0E09108g. PMID 10766767. KEGG R01290. Reaction included due to orthology and bidirectional BLAST with S. cerevisiae gene, added by getModelFromHomology
- H2O + L-cystathionine => 2-oxobutanoate + ammonium + L-cysteine in the cytoplasm. cystathionine g-lyase (EC 4.4.1.1), encoded by YALI0D00605g or YALI0F05874g. PMID 1577698.
- L-cysteine + O-succinyl-L-homoserine <=> H+ + L-cystathionine + succinate in the cytoplasm. O-succinylhomoserine lyase (L-cysteine) (EC 4.4.1.1), encoded by YALI0D00605g or YALI0F05874g. PMID 8511969. KEGG R03260.
- L-serine => ammonium + pyruvate in the cytoplasm. L-serine deaminase (EC 4.3.1.17, 4.3.1.19), encoded by YALI0E10307g. PMID 2194168. Reaction included due to bidirectional BLAST with S. cerevisiae gene, added by getModelFromHomology
- 1-C-(indol-3-yl)glycerol 3-phosphate + L-serine => glyceraldehyde 3-phosphate + H2O + L-tryptophan in the cytoplasm. tryptophan synthase (indoleglycerol phosphate) (EC 4.2.1.20), encoded by YALI0F24893g. PMID 6342605. Reaction included due to orthology and bidirectional BLAST with S. cerevisiae gene, added by getModelFromHomology
- L-serine <=> D-serine in the cytoplasm. serine racemase (EC 5.1.1.18), encoded by YALI0B19360g. Reaction included from KEGG
- 3-phosphoglycerate <=> 2-phospho-D-glyceric acid in the cytoplasm. phosphoglycerate mutase (EC 5.4.2.11), encoded by YALI0B02728g. PMID 3033435. KEGG R01518. Reaction included due to orthology and bidirectional BLAST with S. cerevisiae gene, added by getModelFromHomology
- CoA + NAD + pyruvate => acetyl-CoA + CO2 + NADH in the mitochondrion. pyruvate dehydrogenase (EC 1.2.4.1, 1.8.1.4, 2.3.1.12), encoded by YALI0E27005g and YALI0F20702g and YALI0D20768g and YALI0B09845g and YALI0D23683g. PMID 8433986. KEGG R00209. Reaction included due to orthology and bidirectional BLAST with S. cerevisiae gene, added by getModelFromHomology, manual curated grRules
- 5,10-methenyl-THF + H2O => 5-formyltetrahydrofolic acid + H+ in the mitochondrion. tetrahydrofolate aminomethyltransferase (EC 1.4.4.2, 1.8.1.4, 2.1.2.10), encoded by YALI0E00242g and YALI0F02849g and YALI0D20768g and YALI0A09856g. Reaction included due to orthology and bidirectional BLAST with S. cerevisiae gene, added by getModelFromHomology, manual curated grRules
- sedoheptulose 1,7-bisphosphate => phosphate + sedoheptulose 7-phosphate in the cytoplasm. sedoheptulose bisphosphatase (EC 3.1.3.37), encoded by YALI0D09229g. PMID 21663798, 22672422. KEGG R01845. Reaction included due to orthology and bidirectional BLAST with S. cerevisiae gene, added by getModelFromHomology

Genes: YALI0F23221g, YALI0C06083g, YALI0E16643g, YALI0D11704g, YALI0D13596g, YALI0E09108g, YALI0D00605g, YALI0F05874g, YALI0B02728g, YALI0E00242g, YALI0F02849g, YALI0D20768g, YALI0A09856g, YALI0D22484g, YALI0E16346g, YALI0D01089g, YALI0F13453g, YALI0A21417g, YALI0C07414g, YALI0E10307g, YALI0D02497g, YALI0E16929g, YALI0E33517g, YALI0F09966g, YALI0B20438g, YALI0F06468g, YALI0E27005g, YALI0F20702g, YALI0B09845g, YALI0D23683g, YALI0F24893g, YALI0D09229g, YALI0B19360g

Subsystem: Glycine, serine and threonine metabolism